AGORA2 Staphylococcus aureus subsp aureus MRGR3: Glyoxylate and dicarboxylate metabolism
Organism: Staphylococcus aureus subsp aureus MRGR3
7 reactions and 10 genes.

- Formate + NAD+ => CO2 + NADH in the cytosol. Formate Dehydrogenase (EC 1.2.1.2), encoded by MRGR3_RS12170 or MRGR3_RS18305 or MRGR3_RS12320.
- CO2 + glycolaldehyde => H+ + 3-hydroxypyruvate in the cytosol. Glycoaldehyde:CO2 ligase (EC 4.1.1.40), no gene assigned.
- Oxidized ferredoxin + 2 L-glutamate <=> 2-Oxoglutarate + Reduced ferredoxin + L-glutamine in the cytosol. glu-L[c]:ferredoxin oxidoreductase (transaminating) (EC 1.4.7.1), encoded by 1137133.3.2106_5.peg or 1137133.3.2107_5.peg.
- glyoxylate + H2O + NAD+ => 2 H+ + NADH + oxalate(2-) in the cytosol. Glyoxylate Oxidase, encoded by MRGR3_RS08045 or MRGR3_RS10670.
- glyoxylate + H+ + NADH => glycolate + NAD+ in the cytosol. Glycolate dehydrogenase (NAD) (EC 1.1.1.26), encoded by (MRGR3_RS12190 or MRGR3_RS07530) and (MRGR3_RS07530 or MRGR3_RS12190).
- glyoxylate + H+ + NADPH => glycolate + NADP+ in the cytosol. Glycolate Dehydrogenase (NADP) (EC 1.1.1.79), encoded by (MRGR3_RS12190 or MRGR3_RS07530) and (MRGR3_RS07530 or MRGR3_RS12190).
- 2-phosphonatoglycolate(3-) + H2O => glycolate + phosphate in the cytosol. Phosphoglycolate Phosphatase (EC 3.1.3.18), encoded by MRGR3_RS11050.

Genes: MRGR3_RS12170, MRGR3_RS18305, MRGR3_RS12320, 1137133.3.2106_5.peg, 1137133.3.2107_5.peg, MRGR3_RS08045, MRGR3_RS10670, MRGR3_RS12190, MRGR3_RS07530, MRGR3_RS11050